C_beijerinckii_13821 (DriesClose/Validation-PaRMMoSaHN): starch degradation I
Organism: an organism or community that the file does not name
13 reactions and 7 genes.

- H2O + Sucrose → D-Glucose + D-Fructose in the cytosol. sucrose glucohydrolase (EC 3.2.1.26, 3.2.1.48), encoded by EGBHEG_06260 or EGBHEG_12535 or EGBHEG_12955 or EGBHEG_22355.
- H2O + Amylotriose → Maltose + D-Glucose in the cytosol. Maltodextrin glucosidase (maltotriose) (EC 3.2.1.20), encoded by EGBHEG_22355.
- H2O + Maltose → 2 D-Glucose in the cytosol. maltose glucohydrolase (EC 3.2.1.20), encoded by EGBHEG_22355.
- 5 H2O + Dextrin → 6 D-Glucose in the cytosol. Maltodextrin glucosidase (dextrin) (EC 3.2.1.20), encoded by EGBHEG_22355.
- H2O + alpha-Maltose → 2 ALPHA-D-GLUCOSE in the cytosol. maltose glucohydrolase (EC 3.2.1.20), encoded by EGBHEG_22355.
- H2O + beta-Maltose → 2 ALPHA-D-GLUCOSE in the cytosol. maltose glucohydrolase (EC 3.2.1.20), encoded by EGBHEG_22355.
- H2O + Sucrose → beta-D-Glucose + D-Fructose in the cytosol. sucrose glucohydrolase (EC 3.2.1.20), encoded by EGBHEG_22355.
- H2O + Sucrose → D-Fructose + ALPHA-D-GLUCOSE in the cytosol. sucrose glucohydrolase (EC 3.2.1.20), encoded by EGBHEG_22355.
- 3 H2O + Maltodextrin → 4 D-Glucose in the cytosol. maltodextrin glucosidase (EC 3.2.1.20), encoded by EGBHEG_22355.
- 6 H2O + Maltotridecaose-e0 → D-Glucose + 6 Maltose in the extracellular space. alpha or beta glcosidase (acting on maltotridecaose) (EC 3.2.1.1), encoded by EGBHEG_02755 or EGBHEG_12945 or EGBHEG_26480.
- 3 H2O + Maltooctaose-e0 → 4 Maltose in the extracellular space. alpha or beta glcosidase (acting on maltooctaose) (EC 3.2.1.1), encoded by EGBHEG_02755 or EGBHEG_12945 or EGBHEG_26480.
- 2 H2O + Maltohexaose-e0 → 3 Maltose in the extracellular space. alpha or beta glcosidase (acting on maltohexose) (EC 3.2.1.1), encoded by EGBHEG_02755 or EGBHEG_12945 or EGBHEG_26480.
- 5 H2O + Maltoundecaose-e0 → D-Glucose + 5 Maltose in the extracellular space. alpha or beta glcosidase (acting on maltoundecaose) (EC 3.2.1.1), encoded by EGBHEG_02755 or EGBHEG_12945 or EGBHEG_26480.